# De Novo Triacylglycerol Biosynthesis TG(24:1(15Z)/18:2(9Z,12Z)/18:3(9Z,12Z,15Z)) (SMP0137312)

Organism: Mus musculus
Category: Metabolite Pathway / Metabolic

## Summary
A triglyceride (TG, triacylglycerol, TAG, or triacylglyceride) is an ester derived from glycerol and three fatty acids. Triglycerides are the main constituents of body fat in humans and other animals, as well as vegetable fat. They are also present in the blood to enable the bidirectional transference of adipose fat and blood glucose from the liver, and are a major component of human skin oils. (Wikipedia) De novo biosynthesis of triglycerides is also known as the phosphatidic acid pathway, and it is mainly associated with the liver and adipose tissue. All membrane-localized enzymes are coloured dark green in the image. First, dihydroxyacetone phosphate (or glycerone phosphate) from glycolysis is used by the cytosolic enzyme glycerol-3-phosphate dehydrogenase [NAD(+)] to synthesize sn-glycerol 3-phosphate. Second, the mitochondrial outer membrane enzyme glycerol-3-phosphate acyltransferase esterifies an acyl-group to the sn-1 position of sn-glycerol 3-phosphate to form 1-acyl-sn-glycerol 3-phosphate (lysophosphatidic acid or LPA). The next three steps are localized to the endoplasmic reticulum membrane. The enzyme 1-acyl-sn-glycerol-3-phosphate acyltransferase converts LPA into phosphatidic acid (1,2-diacyl-sn-glycerol 3-phosphate) by esterifying an acyl-group to the sn-2 position of the glycerol backbone. Next, magnesium-dependent phosphatidate phosphatase catalyzes the conversion of phosphatidic acid into diacylglycerol. Last, the enzyme diacylglycerol O-acyltransferase synthesizes triacylglycerol from diacylglycerol and a fatty acyl-CoA.

## Reactions among these elements
1. Dihydroxyacetone phosphate + NADH => Glycerol 3-phosphate + NAD; catalysed by Glycerol-3-phosphate dehydrogenase [NAD(+)], cytoplasmic (Gpd1)
2. Nervonoyl-CoA + Glycerol 3-phosphate => Coenzyme A + LysoPA(24:1(15Z)/0:0); catalysed by Glycerol-3-phosphate acyltransferase (Gpam)
3. LysoPA(24:1(15Z)/0:0) + Linoleoyl-CoA => Coenzyme A + PA(24:1(15Z)/18:2(9Z,12Z)); catalysed by 1-Acyl-sn-glycerol-3-phosphate acyltransferase
4. PA(24:1(15Z)/18:2(9Z,12Z)) + Water => DG(24:1(15Z)/18:2(9Z,12Z)/0:0) + Phosphate; catalysed by Phosphatidate phosphatase
5. DG(24:1(15Z)/18:2(9Z,12Z)/0:0) + α-Linolenoyl-CoA => TG(24:1(15Z)/18:2(9Z,12Z)/18:3(9Z,12Z,15Z)) + Coenzyme A; catalysed by Diacylglycerol O-acyltransferase

## Proteins
Glycerol-3-phosphate dehydrogenase [NAD(+)], cytoplasmic (Gpd1, P13707); Glycerol-3-phosphate dehydrogenase [NAD(+)], cytoplasmic (Gpd1, Q5DTS5); Glycerol-3-phosphate acyltransferase; 1-acyl-sn-glycerol-3-phosphate acyltransferase

## Genes in the diagram
Gpam, Agpat1, Lpin1, Dgat1

## Metabolites
Coenzyme A; DG(24:1(15Z)/18:2(9Z,12Z)/0:0); Dihydroxyacetone phosphate; Glycerol 3-phosphate; Hydrogen Ion; Linoleoyl-CoA; LysoPA(24:1(15Z)/0:0); NAD; NADH; Nervonoyl-CoA; PA(24:1(15Z)/18:2(9Z,12Z)); Phosphate; TG(24:1(15Z)/18:2(9Z,12Z)/18:3(9Z,12Z,15Z)); Water; α-Linolenoyl-CoA

## References
PMID 3027100, PMID 3755721, PMID 3015943, PMID 1721057, PMID 16682971, PMID 16141072, PMID 9299423, PMID 14656967, PMID 15367102, PMID 11792863, PMID 11138012, PMID 9789033